Glycine, serine, alanine, and threonine metabolism in Lachnoclostridium nov ERR171273
Subsystem of AGORA2 Lachnoclostridium nov ERR171273, a genome-scale metabolic model of Lachnoclostridium nov ERR171273, version 2.01. It holds 19 reactions and 26 genes.
Reactions are grouped by the subsystem they have in other AGORA2 strains.

1. aspartate kinase, irreversible (ASPKi)
   L-aspartate + ATP => 4-Phospho-L-aspartate + ADP  (cytoplasm)
   Genes: ERR171273.contigs.RAST.CDS.300 or ERR171273.contigs.RAST.CDS.2183

2. aspartate-semialdehyde dehydrogenase (ASAD), EC 1.2.1.11
   L-Aspartate 4-semialdehyde + NADP+ + phosphate <=> 4-Phospho-L-aspartate + H+ + NADPH  (cytoplasm)
   Genes: ERR171273.contigs.RAST.CDS.2348

3. betaine-aldehyde dehydrogenase (BETALDHx), EC 1.2.1.8
   betaine aldehyde + H2O + NAD+ => glycine betaine + 2 H+ + NADH  (cytoplasm)
   Genes: ERR171273.contigs.RAST.CDS.1497

4. betaine-aldehyde dehydrogenase (BETALDHy), EC 1.2.1.8
   betaine aldehyde + H2O + NADP+ => glycine betaine + 2 H+ + NADPH  (cytoplasm)
   Genes: ERR171273.contigs.RAST.CDS.1497

5. Choline sulfate sulfohydrolase (CHOLSH), EC 3.1.6.6
   Choline sulfate + H2O => Choline + H+ + sulfate  (cytoplasm)
   Genes: ERR171273.contigs.RAST.CDS.495

6. Glycine Hydroxymethyltransferase, Reversible (GHMT2r), EC 2.1.2.1
   L-serine + 5,6,7,8-Tetrahydrofolate <=> Glycine + H2O + 5,10-Methylenetetrahydrofolate  (cytoplasm)
   Genes: ERR171273.contigs.RAST.CDS.2826

7. glycine-cleavage complex (GCCa), EC 1.4.4.2
   Glycine + H+ + Lipoylprotein => S-Aminomethyldihydrolipoylprotein + CO2  (cytoplasm)
   Genes: ERR171273.contigs.RAST.CDS.2427 or ERR171273.contigs.RAST.CDS.2428

8. glycine cleavage complex (GCCb), EC 2.1.2.10
   S-Aminomethyldihydrolipoylprotein + 5,6,7,8-Tetrahydrofolate => Dihydrolipolprotein + 5,10-Methylenetetrahydrofolate + Ammonium  (cytoplasm)
   Genes: ERR171273.contigs.RAST.CDS.2430 and ERR171273.contigs.RAST.CDS.2429

9. glycine-cleavage complex (GCCc), EC 1.8.1.4
   Dihydrolipolprotein + NAD+ => H+ + Lipoylprotein + NADH  (cytoplasm)
   Genes: ERR171273.contigs.RAST.CDS.2426 or (ERR171273.contigs.RAST.CDS.2429 and unknown gene) or (ERR171273.contigs.RAST.CDS.2429 and ERR171273.contigs.RAST.CDS.2427 and ERR171273.contigs.RAST.CDS.2428)

10. glycine C-acetyltransferase (GLYAT), EC 2.3.1.29
   Acetyl-CoA + Glycine <=> L-2-amino-3-oxobutanoic acid + CoA  (cytoplasm)
   Genes: ERR171273.contigs.RAST.CDS.827

11. Threonine Aldolase (THRAr), EC 4.1.2.5
   L-threonine <=> Acetaldehyde + Glycine  (cytoplasm)
   Genes: ERR171273.contigs.RAST.CDS.1831

12. homoserine dehydrogenase (NADH) (HSDx), EC 1.1.1.3
   L-homoserine + NAD+ <=> L-Aspartate 4-semialdehyde + H+ + NADH  (cytoplasm)
   Genes: ERR171273.contigs.RAST.CDS.2877 or ERR171273.contigs.RAST.CDS.302

13. homoserine dehydrogenase (NADPH) (HSDy), EC 1.1.1.3
   L-homoserine + NADP+ <=> L-Aspartate 4-semialdehyde + H+ + NADPH  (cytoplasm)
   Genes: ERR171273.contigs.RAST.CDS.2877 or ERR171273.contigs.RAST.CDS.302

14. 3-Phospho-D-glycerateNAD+ 2-oxidoreductase (PGCDr), EC 1.1.1.95
   3-Phospho-D-glycerate + NAD+ <=> 3-phosphonatooxypyruvate(3-) + H+ + NADH  (cytoplasm)
   Genes: ERR171273.contigs.RAST.CDS.1178 or ERR171273.contigs.RAST.CDS.1627 or ERR171273.contigs.RAST.CDS.3257 or ERR171273.contigs.RAST.CDS.1543 or ERR171273.contigs.RAST.CDS.3067

15. Phosphoserine Transaminase (PSERT), EC 2.6.1.52
   3-phosphonatooxypyruvate(3-) + L-glutamate => 2-Oxoglutarate + O-Phospho-L-serine  (cytoplasm)
   Genes: ERR171273.contigs.RAST.CDS.1177

16. d_Serine deaminase (SERD_D), EC 4.3.1.18
   D-serine => Ammonium + Pyruvate  (cytoplasm)
   Genes: ERR171273.contigs.RAST.CDS.625

17. Threonine Synthase (THRS), EC 4.2.3.1
   H2O + O-phosphonato-L-homoserine(2-) => phosphate + L-threonine  (cytoplasm)
   Genes: ERR171273.contigs.RAST.CDS.1000

18. L-threonine dehydrogenase (THRD), EC 1.1.1.103
   NAD+ + L-threonine => L-2-amino-3-oxobutanoic acid + H+ + NADH  (cytoplasm)
   Genes: ERR171273.contigs.RAST.CDS.2058 or ERR171273.contigs.RAST.CDS.826

19. L-Threonine Deaminase (THRD_L), EC 4.3.1.19
   L-threonine => 2-Oxobutanoate + Ammonium  (cytoplasm)
   Genes: ERR171273.contigs.RAST.CDS.2083

Genes: ERR171273.contigs.RAST.CDS.2348, ERR171273.contigs.RAST.CDS.300, ERR171273.contigs.RAST.CDS.2183, ERR171273.contigs.RAST.CDS.1497, ERR171273.contigs.RAST.CDS.495, ERR171273.contigs.RAST.CDS.2427, ERR171273.contigs.RAST.CDS.2428, ERR171273.contigs.RAST.CDS.2430, ERR171273.contigs.RAST.CDS.2429, ERR171273.contigs.RAST.CDS.2426, ERR171273.contigs.RAST.CDS.2826, ERR171273.contigs.RAST.CDS.827, ERR171273.contigs.RAST.CDS.2877, ERR171273.contigs.RAST.CDS.302, ERR171273.contigs.RAST.CDS.1178, ERR171273.contigs.RAST.CDS.1627, ERR171273.contigs.RAST.CDS.3257, ERR171273.contigs.RAST.CDS.1543, ERR171273.contigs.RAST.CDS.3067, ERR171273.contigs.RAST.CDS.1177, ERR171273.contigs.RAST.CDS.625, ERR171273.contigs.RAST.CDS.1831, ERR171273.contigs.RAST.CDS.2058, ERR171273.contigs.RAST.CDS.826, ERR171273.contigs.RAST.CDS.2083, ERR171273.contigs.RAST.CDS.1000